Nitrogen metabolism in Neorickettsia helminthoeca str. Oregon
Subsystem of KBase model GCF_000632985.1, a genome-scale metabolic model of Neorickettsia helminthoeca str. Oregon. It holds 3 reactions and 1 gene.
The model file names no subsystems; reactions are grouped by the subsystem or pathway that their identifiers have in BiGG, VMH, KEGG or MetaCyc, so a group may be only a fragment of its pathway.

- H+ + H2CO3 ⇌ H2O + CO2 in the cytosol. carbonate hydro-lyase (carbon-dioxide-forming) (EC 4.2.1.1), encoded by NHE_RS00090.
- 2 H2O + NH3 + 3 Ubiquinone-8 → 2 H+ + Nitrite + 3 Ubiquinol-8 in the cytosol. nitrite Reductase (Ubiquinole-8, periplasm), no gene assigned.
- 2 H+ + Nitrite + Cytochrome c2+ → H2O + Cytochrome c3+ + NO in the cytosol. nitric-oxide:ferricytochrome-c oxidoreductase (EC 1.7.2.1), no gene assigned.